One subsystem of TBhypo680Balanced (celawson87/reverseEcology), a genome-scale metabolic model of an organism or community that the file does not name: 6 reactions and 1 gene.

- H+ + 3-Methyl-2-oxobutanoate + TPP → CO2 + 2-Methyl-1-hydroxypropyl-TPP in the cytoplasm. rxn07430 (EC 1.2.4.4), encoded by kb|g.234918.CDS.587 and kb|g.234918.CDS.587.
- 2-Methyl-1-hydroxypropyl-TPP + Lipoamide ⇌ TPP + S-(2-Methylpropionyl)-dihydrolipoamide in the cytoplasm. rxn07431 (EC 1.2.4.4), encoded by kb|g.234918.CDS.587 and kb|g.234918.CDS.587.
- Lipoamide + 2-Methyl-1-hydroxybutyl-TPP ⇌ TPP + S-(2-Methylbutanoyl)-dihydrolipoamide-E in the cytoplasm. rxn07435 (EC 1.2.4.4), encoded by kb|g.234918.CDS.587 and kb|g.234918.CDS.587.
- H+ + TPP + 3MOP → CO2 + 2-Methyl-1-hydroxybutyl-TPP in the cytoplasm. rxn07434 (EC 1.2.4.4), encoded by kb|g.234918.CDS.587 and kb|g.234918.CDS.587.
- H+ + 4MOP + TPP → CO2 + 3-Methyl-1-hydroxybutyl-TPP in the cytoplasm. rxn07432 (EC 1.2.4.4), encoded by kb|g.234918.CDS.587 and kb|g.234918.CDS.587.
- Lipoamide + 3-Methyl-1-hydroxybutyl-TPP ⇌ TPP + S-(3-Methylbutanoyl)-dihydrolipoamide-E in the cytoplasm. rxn07433 (EC 1.2.4.4), encoded by kb|g.234918.CDS.587 and kb|g.234918.CDS.587.

Subsystem: Dehydrogenase complexes|Leucine Degradation and HMG-CoA Metabolism|Isoleucine degradation|Branched chain amino acid degradation regulons|Valine degradation